# Metabolic pathways - Leptogranulimonas caecicola (part 2 of 3)
KEGG pathway lcal01100
Organism: Leptogranulimonas caecicola (Prokaryotes > Bacteria > Actinomycetota > Leptogranulimonas)
Derived from the reference map by orthology, which does not show that the pathway is active here.

[Pyrimidine ribonucleotide biosynthesis, UMP => UDP/UTP,CDP/CTP (module M00052, partly present)]
(3) UTP <=> CTP. ATP + UTP + Ammonia <=> ADP + Orthophosphate + CTP (R00571, EC 6.3.4.2). Catalysed by CTP synthase: pyrG (ATTO_11110). Alternatively: ATP + UTP + L-Glutamine + H2O <=> ADP + Orthophosphate + CTP + L-Glutamate (R00573, EC 6.3.4.2). Catalysed by CTP synthase: pyrG.
(4) CTP <=> CDP. Reaction R00570. No gene is listed for this step.

[C1-unit interconversion, prokaryotes (module M00140, partly present)]
(1) Tetrahydrofolate <=> 5,10-Methylenetetrahydrofolate. Reaction R00945. No gene is listed for this step.
(2) 5,10-Methylenetetrahydrofolate <=> 5,10-Methenyltetrahydrofolate. 5,10-Methylenetetrahydrofolate + NADP+ <=> 5,10-Methenyltetrahydrofolate + NADPH (R01220, EC 1.5.1.5). Catalysed by methylenetetrahydrofolate dehydrogenase (NADP+) / methenyltetrahydrofolate cyclohydrolase: folD (ATTO_10820).
(3) 5,10-Methenyltetrahydrofolate <=> 10-Formyltetrahydrofolate. 5,10-Methenyltetrahydrofolate + H2O <=> 10-Formyltetrahydrofolate + H+ (R01655, EC 3.5.4.9). Catalysed by methylenetetrahydrofolate dehydrogenase (NADP+) / methenyltetrahydrofolate cyclohydrolase: folD.
(4) 10-Formyltetrahydrofolate <=> Tetrahydrofolate. Tetrahydrofolate + Formate + ATP <=> ADP + Orthophosphate + 10-Formyltetrahydrofolate (R00943, EC 6.3.4.3). Catalysed by formate--tetrahydrofolate ligase: fhs (ATTO_13300).

[NAD biosynthesis, aspartate => quinolinate => NAD (module M00115, partly present)]
(1) L-Aspartate <=> Iminoaspartate. Reaction R00481 or R07410 or R07407. No gene is listed for this step.
(2) Iminoaspartate <=> Quinolinate. Reaction R04292. No gene is listed for this step.
(3) Quinolinate <=> Nicotinate D-ribonucleotide. Nicotinate D-ribonucleotide + Diphosphate + CO2 <=> Quinolinate + 5-Phospho-alpha-D-ribose 1-diphosphate (R03348, EC 2.4.2.19). Catalysed by nicotinate-nucleotide pyrophosphorylase (carboxylating): ATTO_03790.
(4) Nicotinate D-ribonucleotide <=> Deamino-NAD+. ATP + Nicotinate D-ribonucleotide <=> Diphosphate + Deamino-NAD+ (R03005, EC 2.7.7.18). Catalysed by nicotinate-nucleotide adenylyltransferase: ATTO_10170.
(5) Deamino-NAD+ <=> NAD+. ATP + Deamino-NAD+ + L-Glutamine + H2O <=> AMP + Diphosphate + NAD+ + L-Glutamate (R00257, EC 6.3.5.1). Catalysed by NAD+ synthase (glutamine-hydrolysing): nadE_2 (ATTO_15890).

[C4-dicarboxylic acid cycle, phosphoenolpyruvate carboxykinase type (module M00170, partly present)]
(1) Phosphoenolpyruvate <=> Oxaloacetate. Orthophosphate + Oxaloacetate <=> H2O + Phosphoenolpyruvate + CO2 (R00345, EC 4.1.1.31). Catalysed by phosphoenolpyruvate carboxylase: ppc (ATTO_05910).
(2) Oxaloacetate <=> L-Aspartate. L-Aspartate + 2-Oxoglutarate <=> Oxaloacetate + L-Glutamate (R00355, EC 2.6.1.1). Catalysed by aspartate aminotransferase: ATTO_01770.
(3) L-Aspartate <=> Oxaloacetate. Reaction R00355 (ATTO_01770), as in step 2 of module M00170.
(4) Oxaloacetate <=> Phosphoenolpyruvate. Reaction R00341 (pckA), as in step 1 of module M00003.

[Isoleucine biosynthesis, pyruvate => 2-oxobutanoate (module M00535, partly present)]
(1) Pyruvate <=> (R)-2-Methylmalate. Reaction R07399. No gene is listed for this step.
(2) (R)-2-Methylmalate <=> 2-Methylmaleate. (R)-2-Methylmalate <=> 2-Methylmaleate + H2O (R03896, EC 4.2.1.35). Catalysed by 3-isopropylmalate/(R)-2-methylmalate dehydratase large subunit: ATTO_02590; 3-isopropylmalate/(R)-2-methylmalate dehydratase small subunit: ATTO_02600.
(3) 2-Methylmaleate <=> D-erythro-3-Methylmalate. 2-Methylmaleate + H2O <=> D-erythro-3-Methylmalate (R03898, EC 4.2.1.35). Catalysed by 3-isopropylmalate/(R)-2-methylmalate dehydratase large subunit: ATTO_02590; 3-isopropylmalate/(R)-2-methylmalate dehydratase small subunit: ATTO_02600.
(4) D-erythro-3-Methylmalate <=> 2-Oxobutanoate. 2-Oxobutanoate + CO2 + NADH + H+ <=> D-erythro-3-Methylmalate + NAD+ (R00994, EC 1.1.1.85). Catalysed by 3-isopropylmalate dehydrogenase: leuB.

[Cysteine biosynthesis, methionine => cysteine (module M00609, partly present)]
(1) L-Methionine <=> S-Adenosyl-L-methionine. Orthophosphate + Diphosphate + S-Adenosyl-L-methionine <=> ATP + L-Methionine + H2O (R00177, EC 2.5.1.6). Catalysed by S-adenosylmethionine synthetase: metK (ATTO_06790).
(2) S-Adenosyl-L-methionine <=> S-Adenosyl-L-homocysteine. Reaction R10404. No gene is listed for this step.
(3) S-Adenosyl-L-homocysteine <=> S-Ribosyl-L-homocysteine. S-Adenosyl-L-homocysteine + H2O <=> S-Ribosyl-L-homocysteine + Adenine (R00194, EC 3.2.2.9). Catalysed by adenosylhomocysteine nucleosidase: mtnN (ATTO_08140).
(4) S-Ribosyl-L-homocysteine <=> L-Homocysteine. S-Ribosyl-L-homocysteine <=> (S)-4,5-Dihydroxypentane-2,3-dione + L-Homocysteine (R01291, EC 4.4.1.21). Catalysed by S-ribosylhomocysteine lyase: luxS (ATTO_08160).
(5) L-Homocysteine <=> L-Cystathionine. Reaction R10305. No gene is listed for this step.
(6) L-Cystathionine <=> L-Cysteine. Reaction R01001. No gene is listed for this step.

[Pyrimidine deoxyribonucleotide biosynthesis, UDP => dTTP (module M00938, partly present)]
(1) UDP <=> dUDP. Reaction R02018. No gene is listed for this step.
(2) dUDP <=> dUTP. Reaction R02331. No gene is listed for this step.
(3) dUTP <=> dUMP. dUTP + H2O <=> dUMP + Diphosphate (R02100, EC 3.6.1.23). Catalysed by dUTP diphosphatase: dut (ATTO_09330).
(4) dUMP <=> dTMP. dUMP + 5,10-Methylenetetrahydrofolate <=> Dihydrofolate + dTMP (R02101, EC 2.1.1.45). Catalysed by thymidylate synthase: thyA (ATTO_11460).
(5) dTMP <=> dTDP. ATP + dTMP <=> ADP + dTDP (R02094, EC 2.7.4.9). Catalysed by dTMP kinase: tmk (ATTO_16000).
(6) dTDP <=> dTTP. Reaction R02093. No gene is listed for this step.

[Serine biosynthesis, glycerate-3P => serine (module M00020, partly present)]
(1) 3-Phospho-D-glycerate <=> 3-Phosphonooxypyruvate. 3-Phospho-D-glycerate + NAD+ <=> 3-Phosphonooxypyruvate + NADH + H+ (R01513, EC 1.1.1.95). Catalysed by D-3-phosphoglycerate dehydrogenase / 2-oxoglutarate reductase: ATTO_13140.
(2) 3-Phosphonooxypyruvate <=> O-Phospho-L-serine. O-Phospho-L-serine + 2-Oxoglutarate <=> 3-Phosphonooxypyruvate + L-Glutamate (R04173, EC 2.6.1.52). Catalysed by phosphoserine aminotransferase: ATTO_13130.
(3) O-Phospho-L-serine <=> L-Serine. Reaction R00582. No gene is listed for this step.

[Proline biosynthesis, glutamate => proline (module M00015, partly present)]
(1) L-Glutamate <=> L-Glutamyl 5-phosphate. ATP + L-Glutamate <=> ADP + L-Glutamyl 5-phosphate (R00239, EC 2.7.2.11). Catalysed by glutamate 5-kinase: proB (ATTO_10190).
(2) L-Glutamyl 5-phosphate <=> L-Glutamate 5-semialdehyde. L-Glutamate 5-semialdehyde + Orthophosphate + NADP+ <=> L-Glutamyl 5-phosphate + NADPH + H+ (R03313, EC 1.2.1.41). Catalysed by glutamate-5-semialdehyde dehydrogenase: proA (ATTO_10180).
(3) L-Glutamate 5-semialdehyde <=> (S)-1-Pyrroline-5-carboxylate. L-Glutamate 5-semialdehyde <=> (S)-1-Pyrroline-5-carboxylate + H2O (R03314). Non-enzymatic.
(4) (S)-1-Pyrroline-5-carboxylate <=> L-Proline. Reaction R01251. No gene is listed for this step.

[Glycogen degradation, glycogen => glucose-6P (module M00855, partly present)]
(1) Starch <=> D-Glucose 1-phosphate. Starch + Orthophosphate <=> Amylose + D-Glucose 1-phosphate (R02111, EC 2.4.1.1). Catalysed by glycogen phosphorylase: ATTO_03000.
(2) D-Glucose 1-phosphate <=> D-Glucose 6-phosphate (R08639, EC 5.4.2.2). Catalysed by phosphoglucomutase: ATTO_06350.

[UDP-GalNAcA biosynthesis, UDP-GlcNAc => UDP-GalNAcA (module M01036, partly present)]
(1) UDP-N-acetyl-alpha-D-glucosamine <=> UDP-N-acetyl-2-amino-2-deoxy-D-glucuronate. UDP-N-acetyl-alpha-D-glucosamine + 2 NAD+ + H2O <=> UDP-N-acetyl-2-amino-2-deoxy-D-glucuronate + 2 NADH + 2 H+ (R00421, EC 1.1.1.136). Catalysed by UDP-N-acetyl-D-glucosamine/UDP-N-acetyl-D-galactosamine dehydrogenase: wbtE (ATTO_16650).
(2) UDP-N-acetyl-2-amino-2-deoxy-D-glucuronate <=> UDP-N-acetyl-D-galactosaminuronic acid. Reaction R08706. No gene is listed for this step.
(3) From the substrate of step 1: UDP-N-acetyl-alpha-D-glucosamine <=> UDP-N-acetyl-D-galactosamine. Reaction R00418. No gene is listed for this step.
(4) UDP-N-acetyl-D-galactosamine <=> UDP-N-acetyl-D-galactosaminuronic acid. UDP-N-acetyl-D-galactosamine + 2 NAD+ + H2O <=> UDP-N-acetyl-D-galactosaminuronic acid + 2 NADH + 2 H+ (R06894, EC 1.1.1.-). Catalysed by UDP-N-acetyl-D-glucosamine/UDP-N-acetyl-D-galactosamine dehydrogenase: wbtE.

[Further reactions]
  Acetaldehyde <=> Acetyl-CoA. Acetaldehyde + CoA + NAD+ <=> Acetyl-CoA + NADH + H+ (R00228, EC 1.2.1.10). Catalysed by acetaldehyde dehydrogenase / alcohol dehydrogenase: adhE1 (ATTO_11560).
  Acetyl-CoA <=> Pyruvate. 2 Reduced ferredoxin + Acetyl-CoA + CO2 + 2 H+ <=> 2 Oxidized ferredoxin + Pyruvate + CoA (R01196, EC 1.2.7.1). Catalysed by pyruvate-ferredoxin/flavodoxin oxidoreductase: ATTO_00630, poR (ATTO_15340).
  Acetyl-CoA <=> Pyruvate. Pyruvate + CoA + Oxidized flavodoxin <=> Acetyl-CoA + CO2 + Reduced flavodoxin (R10866, EC 1.2.8.1). Catalysed by pyruvate-ferredoxin/flavodoxin oxidoreductase: ATTO_00630, poR.
  Pyruvate <=> Phosphoenolpyruvate. ATP + Pyruvate + Orthophosphate <=> AMP + Phosphoenolpyruvate + Diphosphate (R00206, EC 2.7.9.1). Catalysed by pyruvate, orthophosphate dikinase: ATTO_10030.
  2-Oxoglutarate <=> L-Glutamate. L-Glutamate + NADP+ + H2O <=> 2-Oxoglutarate + Ammonia + NADPH + H+ (R00248, EC 1.4.1.13, 1.4.1.4). Catalysed by glutamate dehydrogenase (NADP+): gdhA (ATTO_09040); glutamate synthase (NADPH) large chain: ATTO_13680; glutamate synthase (NADPH) small chain: aspB_1 (ATTO_05210), gltD (ATTO_13670).
  D-Erythrose 4-phosphate + Glycerone phosphate <=> Sedoheptulose 1,7-bisphosphate. Sedoheptulose 1,7-bisphosphate <=> Glycerone phosphate + D-Erythrose 4-phosphate (R01829, EC 4.1.2.13). Catalysed by fructose-bisphosphate aldolase, class II: ATTO_13640.
  Dihydrofolate <=> Tetrahydrofolate. Tetrahydrofolate + NAD+ <=> Dihydrofolate + NADH + H+ (R00936, EC 1.5.1.3). Catalysed by dihydrofolate reductase: ATTO_11450.
  Dihydrofolate <=> Tetrahydrofolate. Tetrahydrofolate + NADP+ <=> Dihydrofolate + NADPH + H+ (R00939, EC 1.5.1.3). Catalysed by dihydrofolate reductase: ATTO_11450.
  5'-Methylthioadenosine <=> 5-Methylthio-D-ribose. 5'-Methylthioadenosine + H2O <=> Adenine + 5-Methylthio-D-ribose (R01401, EC 3.2.2.9). Catalysed by adenosylhomocysteine nucleosidase: mtnN.
  3-Methyl-2-oxobutanoic acid <=> L-Valine. L-Valine + 2-Oxoglutarate <=> 3-Methyl-2-oxobutanoic acid + L-Glutamate (R01214, EC 2.6.1.42). Catalysed by branched-chain amino acid aminotransferase: ilvE (ATTO_14150).
  (S)-3-Methyl-2-oxopentanoic acid <=> L-Isoleucine. L-Isoleucine + 2-Oxoglutarate <=> (S)-3-Methyl-2-oxopentanoic acid + L-Glutamate (R02199, EC 2.6.1.42). Catalysed by branched-chain amino acid aminotransferase: ilvE.
  L-2-Aminoadipate <=> 2-Oxoadipate. L-2-Aminoadipate + 2-Oxoglutarate <=> 2-Oxoadipate + L-Glutamate (R01939, EC 2.6.1.39). Catalysed by 2-aminoadipate transaminase: avtA (ATTO_15130).
  D-Glycerate <=> 2-Phospho-D-glycerate. D-Glycerate + ATP <=> 2-Phospho-D-glycerate + ADP (R08572, EC 2.7.1.165). Catalysed by glycerate 2-kinase: ATTO_11800.
  alpha-D-Glucose 6-phosphate <=> beta-D-Glucose 6-phosphate (R02739, EC 5.3.1.9). Catalysed by glucose-6-phosphate isomerase: pgi.
  L-Glutamate <=> L-Glutamyl-tRNA(Glu). tRNA(Glu) + L-Glutamate + ATP <=> L-Glutamyl-tRNA(Glu) + Diphosphate + AMP (R05578, EC 6.1.1.17). Catalysed by glutamyl-tRNA synthetase: gltX (ATTO_06760), gluQ (ATTO_16730).
  2-Phosphoglycolate <=> Glycolate. 2-Phosphoglycolate + H2O <=> Glycolate + Orthophosphate (R01334, EC 3.1.3.18). Catalysed by phosphoglycolate phosphatase: ATTO_13930.
  Glyoxylate + L-Glutamate <=> 2-Oxoglutarate + Glycine. Glycine + 2-Oxoglutarate <=> Glyoxylate + L-Glutamate (R00372, EC 2.6.1.-). Catalysed by 2-aminoadipate transaminase: avtA.
  Glyoxylate <=> Glycine. L-Alanine + Glyoxylate <=> Pyruvate + Glycine (R00369, EC 2.6.1.-). Catalysed by 2-aminoadipate transaminase: avtA.
  L-Aspartate 4-semialdehyde <=> (2S,4S)-4-Hydroxy-2,3,4,5-tetrahydrodipicolinate. L-Aspartate 4-semialdehyde + Pyruvate <=> (2S,4S)-4-Hydroxy-2,3,4,5-tetrahydrodipicolinate + H2O (R10147, EC 4.3.3.7). Catalysed by 4-hydroxy-tetrahydrodipicolinate synthase: ATTO_08490.
  (3S)-3-Hydroxyadipyl-CoA <=> 3-Oxoadipyl-CoA. (3S)-3-Hydroxyadipyl-CoA + NAD+ <=> 3-Oxoadipyl-CoA + NADH + H+ (R06941, EC 1.1.1.157). Catalysed by 3-hydroxybutyryl-CoA dehydrogenase: ATTO_15160.
  Oxaloacetate + Propanoyl-CoA <=> 2-Methylcitrate. 2-Methylcitrate + CoA <=> Propanoyl-CoA + Oxaloacetate + H2O (R00931, EC 2.3.3.5). Catalysed by 2-methylcitrate synthase: ATTO_06200.
  (Z)-But-2-ene-1,2,3-tricarboxylate <=> (2S,3R)-3-Hydroxybutane-1,2,3-tricarboxylate. (2S,3R)-3-Hydroxybutane-1,2,3-tricarboxylate <=> (Z)-But-2-ene-1,2,3-tricarboxylate + H2O (R04425, EC 4.2.1.99). Catalysed by aconitate hydratase A / 2-methylisocitrate dehydratase: acn.
  L-Leucine <=> 4-Methyl-2-oxopentanoate. L-Leucine + 2-Oxoglutarate <=> 4-Methyl-2-oxopentanoate + L-Glutamate (R01090, EC 2.6.1.42). Catalysed by branched-chain amino acid aminotransferase: ilvE.
  D-Fructose 6-phosphate <=> D-Mannose 6-phosphate. D-Mannose 6-phosphate <=> D-Fructose 6-phosphate (R00772, EC 5.3.1.8). Catalysed by mannose-6-phosphate isomerase: pmi_1 (ATTO_01500), manA (ATTO_10700).
  Anthraniloyl-CoA <=> 2-Methylquinolin-4-ol. Anthraniloyl-CoA + 2 Malonyl-CoA <=> 2-Methylquinolin-4-ol + 3 CO2 + 3 CoA (R12049, EC 2.3.1.-). Catalysed by acyl carrier protein: acpP (ATTO_07420).
  D-4'-Phosphopantothenate <=> (R)-4'-Phosphopantothenoyl-L-cysteine. CTP + D-4'-Phosphopantothenate + L-Cysteine <=> CMP + Diphosphate + (R)-4'-Phosphopantothenoyl-L-cysteine (R04231, EC 6.3.2.5). Catalysed by phosphopantothenoylcysteine decarboxylase / phosphopantothenate---cysteine ligase: coaBC (ATTO_07140).
  (R)-4'-Phosphopantothenoyl-L-cysteine <=> Pantetheine 4'-phosphate. (R)-4'-Phosphopantothenoyl-L-cysteine <=> Pantetheine 4'-phosphate + CO2 (R03269, EC 4.1.1.36). Catalysed by phosphopantothenoylcysteine decarboxylase / phosphopantothenate---cysteine ligase: coaBC.
  Pantetheine 4'-phosphate <=> Dephospho-CoA. ATP + Pantetheine 4'-phosphate <=> Diphosphate + Dephospho-CoA (R03035, EC 2.7.7.3). Catalysed by pantetheine-phosphate adenylyltransferase: coaD (ATTO_07370).
  7,8-Dihydroneopterin 3'-triphosphate <=> 6-Carboxy-5,6,7,8-tetrahydropterin. 7,8-Dihydroneopterin 3'-triphosphate + H2O <=> 6-Carboxy-5,6,7,8-tetrahydropterin + Acetaldehyde + Triphosphate (R09959, EC 4.1.2.50). Catalysed by 6-pyruvoyltetrahydropterin/6-carboxytetrahydropterin synthase: ATTO_06150.
  Phosphoenolpyruvate + D-Erythrose 4-phosphate <=> 2-Dehydro-3-deoxy-D-arabino-heptonate 7-phosphate. Phosphoenolpyruvate + D-Erythrose 4-phosphate + H2O <=> 2-Dehydro-3-deoxy-D-arabino-heptonate 7-phosphate + Orthophosphate (R01826, EC 2.5.1.54). Catalysed by 3-deoxy-7-phosphoheptulonate synthase: aroF (ATTO_10360).
  2-Dehydro-3-deoxy-D-arabino-heptonate 7-phosphate <=> 3-Dehydroquinate. 2-Dehydro-3-deoxy-D-arabino-heptonate 7-phosphate <=> 3-Dehydroquinate + Orthophosphate (R03083, EC 4.2.3.4). Catalysed by 3-dehydroquinate synthase: aroB (ATTO_10380).
  5-O-(1-Carboxyvinyl)-3-phosphoshikimate <=> Chorismate. 5-O-(1-Carboxyvinyl)-3-phosphoshikimate <=> Chorismate + Orthophosphate (R01714, EC 4.2.3.5). Catalysed by chorismate synthase: aroC (ATTO_10400).
  5,10-Methylenetetrahydrofolate <=> 5-Methyltetrahydrofolate. 5-Methyltetrahydrofolate + NAD+ <=> 5,10-Methylenetetrahydrofolate + NADH + H+ (R07168, EC 1.5.1.54). Catalysed by methylenetetrahydrofolate reductase (NADH): metF (ATTO_16190).
  2-Oxo-3-hydroxy-4-phosphobutanoate <=> O-Phospho-4-hydroxy-L-threonine. O-Phospho-4-hydroxy-L-threonine + 2-Oxoglutarate <=> 2-Oxo-3-hydroxy-4-phosphobutanoate + L-Glutamate (R05085, EC 2.6.1.52). Catalysed by phosphoserine aminotransferase: ATTO_13130.
  D-Galactonate <=> 2-Dehydro-3-deoxy-D-galactonate. D-Galactonate <=> 2-Dehydro-3-deoxy-D-galactonate + H2O (R03033, EC 4.2.1.6). Catalysed by galactonate dehydratase: dgoA_1 (ATTO_15290).
  2-trans,6-trans-Farnesal <=> Farnesoic acid. 2-trans,6-trans-Farnesal + NAD+ + H2O <=> Farnesoic acid + NADH + H+ (R08146, EC 1.2.1.3). Catalysed by aldehyde dehydrogenase (NAD+): ATTO_16330.
  UDP-N-acetyl-alpha-D-glucosamine <=> UDP-N-acetyl-3-(1-carboxyvinyl)-D-glucosamine. Phosphoenolpyruvate + UDP-N-acetyl-alpha-D-glucosamine <=> UDP-N-acetyl-3-(1-carboxyvinyl)-D-glucosamine + Orthophosphate (R00660, EC 2.5.1.7). Catalysed by UDP-N-acetylglucosamine 1-carboxyvinyltransferase: murA (ATTO_02020).
  Ammonia <=> L-Glutamine. ATP + L-Glutamate + Ammonia <=> ADP + Orthophosphate + L-Glutamine (R00253, EC 6.3.1.2). Catalysed by glutamine synthetase: ATTO_09120, glnA (ATTO_13780).
  L-Tyrosine <=> 3-(4-Hydroxyphenyl)pyruvate. L-Tyrosine + 2-Oxoglutarate <=> 3-(4-Hydroxyphenyl)pyruvate + L-Glutamate (R00734, EC 2.6.1.1, 2.6.1.9). Catalysed by histidinol-phosphate aminotransferase: hisC; aspartate aminotransferase: ATTO_01770.
  O-Phospho-L-homoserine <=> L-Threonine. O-Phospho-L-homoserine + H2O <=> L-Threonine + Orthophosphate (R01466, EC 4.2.3.1). Catalysed by threonine synthase: thrC (ATTO_12040).
  Pantothenate <=> D-4'-Phosphopantothenate. ATP + Pantothenate <=> ADP + D-4'-Phosphopantothenate (R03018, EC 2.7.1.33). Catalysed by type III pantothenate kinase: coaX (ATTO_01850).
  Reduced FMN <=> FMN. Reduced FMN + NAD+ <=> FMN + NADH + H+ (R05705, EC 1.5.1.39). Catalysed by FMN reductase [NAD(P)H]: nfrA2 (ATTO_03810).
  Ascorbate <=> L-Ascorbate 6-phosphate. Protein N(pi)-phospho-L-histidine + Ascorbate <=> Protein histidine + L-Ascorbate 6-phosphate (R07671, EC 2.7.1.194). Catalysed by ascorbate PTS system EIIB component: ATTO_00930, ATTO_02110; ascorbate PTS system EIIC component: ATTO_00920.
  D-Altronate <=> 2-Dehydro-3-deoxy-D-gluconate. D-Altronate <=> 2-Dehydro-3-deoxy-D-gluconate + H2O (R01540, EC 4.2.1.7). Catalysed by altronate dehydratase small subunit: ATTO_13010; altronate dehydratase large subunit: uxaA (ATTO_13000).
  3-Aminopropanal <=> beta-Alanine. 3-Aminopropanal + NAD+ + H2O <=> beta-Alanine + NADH + H+ (R00904, EC 1.2.1.3). Catalysed by aldehyde dehydrogenase (NAD+): ATTO_16330.
  N4-Acetylaminobutanal <=> 4-Acetamidobutanoate. N4-Acetylaminobutanal + NAD+ + H2O <=> 4-Acetamidobutanoate + NADH + H+ (R05050, EC 1.2.1.3). Catalysed by aldehyde dehydrogenase (NAD+): ATTO_16330.
  2,5-Dioxopentanoate <=> 2-Oxoglutarate. 2,5-Dioxopentanoate + NADP+ + H2O <=> 2-Oxoglutarate + NADPH + H+ (R00264, EC 1.2.1.3). Catalysed by aldehyde dehydrogenase (NAD+): ATTO_16330.
  Phenylpyruvate <=> L-Phenylalanine. L-Phenylalanine + 2-Oxoglutarate <=> Phenylpyruvate + L-Glutamate (R00694, EC 2.6.1.1, 2.6.1.9). Catalysed by histidinol-phosphate aminotransferase: hisC; aspartate aminotransferase: ATTO_01770.
  alpha-D-Glucose 6-phosphate <=> D-Glucose 1-phosphate. D-Glucose 1-phosphate <=> alpha-D-Glucose 6-phosphate (R00959, EC 5.4.2.2). Catalysed by phosphoglucomutase: ATTO_06350.
  Ubiquinone + NADH + H+ => Ubiquinol + NAD+. Ubiquinone + NADH + H+ + 4 H+ <=> Ubiquinol + NAD+ + 4 H+ (R11945, EC 7.1.1.2). Catalysed by NADH-quinone oxidoreductase subunit G: ATTO_01290.
  D-Ribose 5-phosphate <=> 5-Phospho-alpha-D-ribose 1-diphosphate. ATP + D-Ribose 5-phosphate <=> AMP + 5-Phospho-alpha-D-ribose 1-diphosphate (R01049, EC 2.7.6.1). Catalysed by ribose-phosphate pyrophosphokinase: prs (ATTO_05360).
  Acetoacetyl-CoA <=> (S)-3-Hydroxybutanoyl-CoA. (S)-3-Hydroxybutanoyl-CoA + NADP+ <=> Acetoacetyl-CoA + NADPH + H+ (R01976, EC 1.1.1.157). Catalysed by 3-hydroxybutyryl-CoA dehydrogenase: ATTO_15160.
  Propanoyl-CoA <=> Propanoyl phosphate. Propanoyl-CoA + Orthophosphate <=> Propanoyl phosphate + CoA (R00921, EC 2.3.1.8). Catalysed by phosphate acetyltransferase: eutD.
  L-Glutamate <=> L-Glutamine. L-Glutamine + H2O <=> L-Glutamate + Ammonia (R00256, EC 6.3.5.5). Catalysed by carbamoyl-phosphate synthase large subunit: ATTO_05770; carbamoyl-phosphate synthase small subunit: carA.
  L-Glutamate <=> D-Glutamate (R00260, EC 5.1.1.3). Catalysed by glutamate racemase: murI (ATTO_04370).
  2-Oxoglutarate <=> L-Glutamate. 2 L-Glutamate + NADP+ <=> L-Glutamine + 2-Oxoglutarate + NADPH + H+ (R00114, EC 1.4.1.13). Catalysed by glutamate synthase (NADPH) large chain: ATTO_13680; glutamate synthase (NADPH) small chain: aspB_1, gltD.
  (4R)-4-Hydroxy-2-oxoglutarate <=> L-erythro-4-Hydroxyglutamate. L-erythro-4-Hydroxyglutamate + 2-Oxoglutarate <=> (4R)-4-Hydroxy-2-oxoglutarate + L-Glutamate (R05052, EC 2.6.1.1). Catalysed by aspartate aminotransferase: ATTO_01770.
  Pyridoxine <=> Pyridoxine phosphate. ATP + Pyridoxine <=> ADP + Pyridoxine phosphate (R01909, EC 2.7.1.35). Catalysed by pyridoxine kinase: ATTO_00340.
  Glycine <=> L-Threonine. L-Threonine <=> Glycine + Acetaldehyde (R00751, EC 4.1.2.48). Catalysed by threonine aldolase: ATTO_14160.
  Ammonia <=> Hydroxylamine. Ammonia + NAD+ + H2O <=> Hydroxylamine + NADH + H+ (R00143, EC 1.7.99.1). Catalysed by hydroxylamine reductase: hcp (ATTO_03720).
  Ammonia <=> Carbamoyl phosphate. ATP + Ammonia + HCO3- <=> ADP + Carbamoyl phosphate + H2O (R00150, EC 2.7.2.2). Catalysed by carbamate kinase: arcC-4_1 (ATTO_03640), arcC-4_2 (ATTO_16580).
  Acetaldehyde <=> Acetate. Acetaldehyde + NAD+ + H2O <=> Acetate + NADH + H+ (R00710, EC 1.2.1.3). Catalysed by aldehyde dehydrogenase (NAD+): ATTO_16330.
  Pyruvate <=> Acetyl-CoA. Acetyl-CoA + Formate <=> CoA + Pyruvate (R00212, EC 2.3.1.54). Catalysed by formate C-acetyltransferase: pflB (ATTO_03190).
  Pyruvate <=> (R)-Lactate. (R)-Lactate + NAD+ <=> Pyruvate + NADH + H+ (R00704, EC 1.1.1.28). Catalysed by D-lactate dehydrogenase: ldhA (ATTO_14580).
  Pyruvate <=> L-Cysteine. L-Cysteine + H2O <=> Hydrogen sulfide + Pyruvate + Ammonia (R00782, EC 4.4.1.13). Catalysed by cysteine-S-conjugate beta-lyase: ATTO_07970.
  L-Cystine <=> Thiocysteine. L-Cystine + H2O <=> Pyruvate + Ammonia + Thiocysteine (R02408, EC 4.4.1.13). Catalysed by cysteine-S-conjugate beta-lyase: ATTO_07970.
  L-Cysteate <=> 3-Sulfopyruvate. L-Cysteate + 2-Oxoglutarate <=> 3-Sulfopyruvate + L-Glutamate (R02433, EC 2.6.1.1). Catalysed by aspartate aminotransferase: ATTO_01770.
  D-Alanine <=> D-Alanyl-D-alanine. ATP + 2 D-Alanine <=> ADP + Orthophosphate + D-Alanyl-D-alanine (R01150, EC 6.3.2.4). Catalysed by D-alanine-D-alanine ligase: ddl (ATTO_17080).
  3-Sulfinylpyruvate <=> 3-Sulfino-L-alanine. 3-Sulfino-L-alanine + 2-Oxoglutarate <=> 3-Sulfinylpyruvate + L-Glutamate (R02619, EC 2.6.1.1). Catalysed by aspartate aminotransferase: ATTO_01770.
  Mercaptopyruvate <=> L-Cysteine. L-Cysteine + 2-Oxoglutarate <=> Mercaptopyruvate + Glutamate (R00896, EC 2.6.1.1). Catalysed by aspartate aminotransferase: ATTO_01770.
  Phosphoenolpyruvate <=> Pyruvate. Nucleoside triphosphate + Pyruvate <=> NDP + Phosphoenolpyruvate (R02320, EC 2.7.1.40). Catalysed by pyruvate kinase: pyk.
  (S)-Methylmalonate semialdehyde <=> Methylmalonate. (S)-Methylmalonate semialdehyde + NAD+ + H2O <=> Methylmalonate + NADH + H+ (R03869, EC 1.2.1.3). Catalysed by aldehyde dehydrogenase (NAD+): ATTO_16330.
  D-Fructose 6-phosphate <=> D-Fructose 1,6-bisphosphate. Diphosphate + D-Fructose 6-phosphate <=> Orthophosphate + D-Fructose 1,6-bisphosphate (R00764, EC 2.7.1.90). Catalysed by ATP-dependent phosphofructokinase / diphosphate-dependent phosphofructokinase: pfp, pfkA3.
  GTP <=> Guanosine 3'-diphosphate 5'-triphosphate. ATP + GTP <=> AMP + Guanosine 3'-diphosphate 5'-triphosphate (R00429, EC 2.7.6.5). Catalysed by GTP diphosphokinase / guanosine-3',5'-bis(diphosphate) 3'-diphosphatase: ATTO_12850.
  Guanosine 3',5'-bis(diphosphate) <=> GDP. Guanosine 3',5'-bis(diphosphate) + H2O <=> GDP + Diphosphate (R00336, EC 3.1.7.2). Catalysed by GTP diphosphokinase / guanosine-3',5'-bis(diphosphate) 3'-diphosphatase: ATTO_12850.
  GDP <=> GTP. GTP + Pyruvate <=> GDP + Phosphoenolpyruvate (R00430, EC 2.7.1.40). Catalysed by pyruvate kinase: pyk.
  Guanine <=> GMP. GMP + Diphosphate <=> Guanine + 5-Phospho-alpha-D-ribose 1-diphosphate (R01229, EC 2.4.2.22, 2.4.2.8). Catalysed by hypoxanthine phosphoribosyltransferase: ATTO_01600; xanthine phosphoribosyltransferase: xpt (ATTO_05180).
  Xanthine <=> Xanthosine 5'-phosphate. Xanthosine 5'-phosphate + Diphosphate <=> Xanthine + 5-Phospho-alpha-D-ribose 1-diphosphate (R02142, EC 2.4.2.22, 2.4.2.8). Catalysed by hypoxanthine phosphoribosyltransferase: ATTO_01600; xanthine phosphoribosyltransferase: xpt.
  dGTP <=> dGMP. dGTP + H2O <=> dGMP + Diphosphate (R01855, EC 3.6.1.-). Catalysed by XTP/dITP diphosphohydrolase: ATTO_04380.
  GTP <=> dGTP. GTP + Formate <=> dGTP + CO2 + H2O (R11633, EC 1.1.98.6). Catalysed by ribonucleoside-triphosphate reductase (formate): nrdD (ATTO_10470).
  Dihydrofolate <=> Folate. Dihydrofolate + NAD+ <=> Folate + NADH + H+ (R02235, EC 1.5.1.3). Catalysed by dihydrofolate reductase: ATTO_11450.
  Folate <=> Tetrahydrofolate. Tetrahydrofolate + 2 NAD+ <=> Folate + 2 NADH + 2 H+ (R00937, EC 1.5.1.3). Catalysed by dihydrofolate reductase: ATTO_11450.
  Tetrahydrofolate <=> 10-Formyltetrahydrofolate. L-Methionyl-tRNA + 10-Formyltetrahydrofolate <=> Tetrahydrofolate + N-Formylmethionyl-tRNA (R03940, EC 2.1.2.9). Catalysed by methionyl-tRNA formyltransferase: fmt (ATTO_06900).
  Tetrahydrofolate <=> 5,10-Methenyltetrahydrofolate. 5'-Phosphoribosylglycinamide + 5,10-Methenyltetrahydrofolate + H2O <=> 5'-Phosphoribosyl-N-formylglycinamide + Tetrahydrofolate (R04326, EC 2.1.2.2). Catalysed by phosphoribosylglycinamide formyltransferase 1: purN.
  Folate <=> Tetrahydrofolate. Tetrahydrofolate + 2 NADP+ <=> Folate + 2 NADPH + 2 H+ (R00940, EC 1.5.1.3). Catalysed by dihydrofolate reductase: ATTO_11450.
  Dihydrofolate <=> Folate. Dihydrofolate + NADP+ <=> Folate + NADPH + H+ (R02236, EC 1.5.1.3). Catalysed by dihydrofolate reductase: ATTO_11450.
